One subsystem of ec3HP (hongzhonglu/Unified_Yeast_GEMs_Database), a genome-scale metabolic model of Saccharomyces cerevisiae S288C: 17 reactions and 13 genes.
The model file names no subsystems; reactions are grouped by the subsystem or pathway that their identifiers have in BiGG, VMH, KEGG or MetaCyc, so a group may be only a fragment of its pathway.

1. alcohol dehydrogenase (glycerol, NADP) (arm)
   D-glyceraldehyde + H+ + NADPH → pmet_r_0164  (cytoplasm)
   Genes: YPR1 [YDR368W] or GRE3 [YHR104W]

2. aldehyde dehydrogenase (2-methylbutanol, NADP) (arm)
   2-methylbutanal + H+ + NADPH → pmet_r_0168  (cytoplasm)
   Genes: ADH7 [YCR105W] or YPR1 [YDR368W] or ADH6 [YMR318C]

3. aldehyde dehydrogenase (2-phenylethanol, NADP) (arm)
   H+ + NADPH + phenylacetaldehyde → pmet_r_0171  (cytoplasm)
   Genes: ADH7 [YCR105W] or ADH6 [YMR318C]

4. aldehyde dehydrogenase (isoamyl alcohol, NADP) (arm)
   3-methylbutanal + H+ + NADPH → pmet_r_0181  (cytoplasm)
   Genes: ADH7 [YCR105W] or ADH6 [YMR318C]

5. aldehyde dehydrogenase (isobutyl alcohol, NADP) (arm)
   H+ + isobutyraldehyde + NADPH → pmet_r_0184  (cytoplasm)
   Genes: ADH7 [YCR105W] or ADH6 [YMR318C]

6. arabinose reductase (No1)
   H+ + L-arabinose + NADPH + 1.04428e-06 prot_P38715 → L-arabinitol + NADP(+)  (cytoplasm)
   Genes: GRE3 [YHR104W]

7. D-sorbitol dehydrogenase (D-fructose producing) (arm)
   D-glucitol + NAD → pmet_r_0323  (cytoplasm)
   Genes: SOR2 [YDL246C] or SOR1 [YJR159W]

8. endopolygalacturonase (No1)
   H2O [extracellular] + pectin [extracellular] + 4.56871e-05 prot_P47180 [cytoplasm] → D-galacturonate [extracellular]
   Genes: PGU1 [YJR153W]

9. L-lactaldehyde:NADP+ 1-oxidoreductase (arm)
   H+ + methylglyoxal + NADPH → pmet_r_0688  (cytoplasm)
   Genes: GRE3 [YHR104W] or GRE2 [YOL151W]

10. L-sorbitol dehydrogenase (L-sorbose-producing) (No1)
   L-glucitol + NAD + 1.72533e-06 prot_P35497 → H+ + L-sorbose + NADH  (cytoplasm)
   Genes: SOR1 [YJR159W]

11. UTP-glucose-1-phosphate uridylyltransferase (arm)
   D-glucose 1-phosphate + H+ + UTP → pmet_r_1084  (cytoplasm)
   Genes: YHL012W or UGP1 [YKL035W]

12. xylose reductase (No1)
   D-xylose + H+ + NADPH + 0.000981547 prot_P38715 → NADP(+) + xylitol  (cytoplasm)
   Genes: GRE3 [YHR104W]

13. xylitol dehydrogenase (D-xyulose-forming) (No1)
   NAD + xylitol + 1.63399e-06 prot_Q07993 → D-xylulose + H+ + NADH  (cytoplasm)
   Genes: XYL2 [YLR070C]

14. xylulokinase (No1)
   ATP + D-xylulose + 0.000434028 prot_P42826 → ADP + D-xylulose 5-phosphate + H+  (cytoplasm)
   Genes: XKS1 [YGR194C]

15. ribulose 5-phosphate 3-epimerase (reversible) (No1)
   D-xylulose 5-phosphate + 2.44738e-06 prot_P46969 → D-ribulose 5-phosphate  (cytoplasm)
   Genes: RPE1 [YJL121C]

16. ribulose 5-phosphate 3-epimerase (No1)
   D-ribulose 5-phosphate + 2.44738e-06 prot_P46969 → D-xylulose 5-phosphate  (cytoplasm)
   Genes: RPE1 [YJL121C]

17. UTP-glucose-1-phosphate uridylyltransferase (reversible) (arm)
   diphosphate + UDP-D-glucose → pmet_r_1084_REV  (cytoplasm)
   Genes: YHL012W or UGP1 [YKL035W]

Genes: YPR1, GRE3, ADH7, ADH6, SOR2, SOR1, PGU1, GRE2, RPE1, YHL012W, UGP1, XYL2, XKS1

Subsystem: Pentose and glucuronate interconversions